Gut microbiome atlas model msp_0520c: Thiamine metabolism
Organism: Bacteroides gallinarum (metagenomic species pangenome msp_0520c)
10 reactions.
The model file names no subsystems; reactions are grouped by the subsystem or pathway that their identifiers have in BiGG, VMH, KEGG or MetaCyc, so a group may be only a fragment of its pathway.

reaction | equation | compartment | EC | gene rule | PMID
rxn02484: ATP:4-amino-5-hydroxymethyl-2-methylpyrimidine 5-phosphotransferase | ATP + Toxopyrimidine => ADP + 4-Amino-5-phosphomethyl-2-methylpyrimidine | cytosol | 2.7.1.49 | - | -
rxn03108: ATP:4-amino-2-methyl-5-phosphomethylpyrimidine phosphotransferase | ATP + 4-Amino-5-phosphomethyl-2-methylpyrimidine <=> ADP + 4-Amino-2-methyl-5-diphosphomethylpyrimidine | cytosol | 2.7.4.7 | - | -
rxn02305: 2-Methyl-4-amino-5-hydroxymethylpyrimidine-diphosphate:4-methyl-5- | H+ + 4-Methyl-5--2-phosphoethyl-thiazole + 4-Amino-2-methyl-5-diphosphomethylpyrimidine <=> PPi + Thiamine phosphate | cytosol | 2.5.1.3 | - | -
rxn00438: ATP:thiamin-phosphate phosphotransferase | ATP + Thiamine phosphate <=> ADP + TPP | cytosol | 2.7.4.16 | - | -
rxn00436: Thiamin diphosphate phosphohydrolase | H2O + TPP => Phosphate + H+ + Thiamine phosphate | cytosol | 3.6.1.15 | - | -
rxn01539: thiamin phosphatase, extracellular | H2O + Thiamine phosphate => Phosphate + H+ + Thiamin | cytosol | 3.1.3.-, 3.1.3.2 | - | -
rxn00440: ATP:thiamin pyrophosphotransferase | ATP + Thiamin => AMP + TPP | cytosol | 2.7.6.2 | - | -
rxn00437: ATP:thiamin pyrophosphotransferase | ATP + TPP <=> ADP + Thiamin triphosphate | cytosol | 2.7.4.15, 2.7.6.2 | - | -
rxn03075: ATP:4-methyl-5-(2-hydroxyethyl)-thiazole 2-phosphotransferase | ATP + 4-Methyl-5--2-hydroxyethyl-thiazole => ADP + 4-Methyl-5--2-phosphoethyl-thiazole | cytosol | 2.7.1.50 | - | -
rxn03909: 1-Deoxy-D-xylulose-5-phosphate pyruvate-lyase (carboxylating) | Pyruvate + H+ + Glyceraldehyde3-phosphate => CO2 + 1-deoxy-D-xylulose5-phosphate | cytosol | 2.2.1.7 | - | -